Galactose metabolism in Lacticaseibacillus rhamnosus GG
Subsystem of Lactobacillus rhamnosus GG (Tjmoutinho/Lactobacillus), a genome-scale metabolic model of Lacticaseibacillus rhamnosus GG. It holds 17 reactions and 29 genes.
The model file names no subsystems; reactions are grouped by the subsystem or pathway that their identifiers have in BiGG, VMH, KEGG or MetaCyc, so a group may be only a fragment of its pathway.

1. D-Galactonate hydro-lyase, EC 4.2.1.6
   D-Galactonate -> H2O + 2-Dehydro-3-deoxy-D-galactonate  (cytosol)
   Genes: 568703_._9_._peg_._2525 or 568703_._9_._peg_._2525

2. UDPglucose 4-epimerase, EC 5.1.3.2
   UDP-glucose <-> UDP-galactose  (cytosol)
   Genes: 568703_._9_._peg_._1897 or 568703_._9_._peg_._625

3. UDP-D-galactopyranose furanomutase, EC 5.4.99.9
   UDP-galactose <-> UDP-D-galacto-1,4-furanose  (cytosol)
   Genes: 568703_._9_._peg_._1942

4. UTP:alpha-D-galactose-1-phosphate uridylyltransferase, EC 2.7.7.10
   UTP + D-Galactose 1-phosphate <-> PPi + UDP-galactose  (cytosol)
   Genes: 568703_._9_._peg_._626

5. a-galactosidase (stachyose), EC 3.2.1.22
   H2O + Stachyose -> Galactose + Melitose  (cytosol)
   Genes: 568703_._9_._peg_._1970 or 568703_._9_._peg_._939

6. melibiose galactohydrolase, EC 3.2.1.22
   H2O + Melibiose <-> D-Glucose + Galactose  (cytosol)
   Genes: 568703_._9_._peg_._1970 or 568703_._9_._peg_._939

7. ATP:D-galactose 1-phosphotransferase, EC 2.7.1.6
   ATP + Galactose <-> ADP + H+ + D-Galactose 1-phosphate  (cytosol)
   Genes: 568703_._9_._peg_._624

8. Raffinose galactohydrolase, EC 3.2.1.22
   H2O + Melitose -> Sucrose + Galactose  (cytosol)
   Genes: 568703_._9_._peg_._1970 or 568703_._9_._peg_._939

9. sucrose glucohydrolase, EC 3.2.1.10, 3.2.1.20, 3.2.1.48
   H2O + Sucrose -> D-Glucose + D-Fructose  (cytosol)
   Genes: 568703_._9_._peg_._2556 or (568703_._9_._peg_._2536 or 568703_._9_._peg_._2538 or 568703_._9_._peg_._89) or (568703_._9_._peg_._1773 or 568703_._9_._peg_._2513 or 568703_._9_._peg_._2601)

10. Lactose 6-phosphate 6-phosphogalactohydrolase, EC 3.2.1.85
   H2O + Lactose-6-phosphate -> beta-D-Glucose + 6-Phospho-D-galactose  (cytosol)
   Genes: 568703_._9_._peg_._621 or 568703_._9_._peg_._622

11. D-Galactose 6-phosphate ketol-isomerase, EC 5.3.1.26
   6-Phospho-D-galactose <-> D-Tagatose 6-phosphate  (cytosol)
   Genes: 568703_._9_._peg_._637 or 568703_._9_._peg_._636

12. UTP:D-Tagatose 6-phosphate 1-phosphotransferase, EC 2.7.1.11
   UTP + D-Tagatose 6-phosphate <-> UDP + H+ + D-Tagatose 1,6-biphosphate  (cytosol)
   Genes: 568703_._9_._peg_._1144

13. CTP:D-Tagatose 6-phosphate 1-phosphotransferase, EC 2.7.1.11
   CTP + D-Tagatose 6-phosphate <-> H+ + CDP + D-Tagatose 1,6-biphosphate  (cytosol)
   Genes: 568703_._9_._peg_._1144

14. ATP:D-tagatose-6-phosphate 1-phosphotransferase, EC 2.7.1.11, 2.7.1.144, 2.7.1.56
   ATP + D-Tagatose 6-phosphate <-> ADP + H+ + D-Tagatose 1,6-biphosphate  (cytosol)
   Genes: ((568703_._9_._peg_._2508 or 568703_._9_._peg_._327 or 568703_._9_._peg_._634) and 568703_._9_._peg_._1278) or 568703_._9_._peg_._1292 or 568703_._9_._peg_._1144 or 568703_._9_._peg_._624

15. ITP:D-Tagatose 6-phosphate 1-phosphotransferase, EC 2.7.1.11
   ITP + D-Tagatose 6-phosphate <-> H+ + IDP + D-Tagatose 1,6-biphosphate  (cytosol)
   Genes: 568703_._9_._peg_._1144

16. D-tagatose 1,6-bisphosphate D-glyceraldehyde-3-phosphate-lyase (glycerone-phosphate-forming), EC 4.1.2.40
   D-Tagatose 1,6-biphosphate <-> Glycerone-phosphate + Glyceraldehyde3-phosphate  (cytosol)
   Genes: 568703_._9_._peg_._2440 or 568703_._9_._peg_._2611 or 568703_._9_._peg_._2616 or 568703_._9_._peg_._635

17. rxn03838, EC 3.2.1.22
   H2O + Manninotriose -> Galactose + Melibiose  (cytosol)
   Genes: 568703_._9_._peg_._1970 or 568703_._9_._peg_._939

Genes: 568703_._9_._peg_._1144, 568703_._9_._peg_._2508, 568703_._9_._peg_._327, 568703_._9_._peg_._634, 568703_._9_._peg_._1278, 568703_._9_._peg_._1292, 568703_._9_._peg_._624, 568703_._9_._peg_._2525, 568703_._9_._peg_._1897, 568703_._9_._peg_._625, 568703_._9_._peg_._2440, 568703_._9_._peg_._2611, 568703_._9_._peg_._2616, 568703_._9_._peg_._635, 568703_._9_._peg_._2556, 568703_._9_._peg_._2536, 568703_._9_._peg_._2538, 568703_._9_._peg_._89, 568703_._9_._peg_._1773, 568703_._9_._peg_._2513, 568703_._9_._peg_._2601, 568703_._9_._peg_._1942, 568703_._9_._peg_._637, 568703_._9_._peg_._636, 568703_._9_._peg_._1970, 568703_._9_._peg_._939, 568703_._9_._peg_._626, 568703_._9_._peg_._621, 568703_._9_._peg_._622